coenzyme B biosynthesis in an organism or community that the file does not name
Subsystem of GCA_000018045.1 (dienerlab/2026_strain_course), a genome-scale metabolic model of an organism or community that the file does not name. It holds 6 reactions and 1 gene.

1. Isocitrate:NAD+ oxidoreductase (decarboxylating), EC 1.1.1.87, 1.1.1.286
   NAD + Isocitrate => CO2 + NADH + 2-Oxoglutarate  (cytosol)
   Genes: CP000822_1_985

2. (1R,2S)-1-hydroxybutane-1,2,4-tricarboxylate:NAD+ oxidoreductase (decarboxylating), EC 1.1.1.87, 1.1.1.286
   NAD + Homoisocitrate => CO2 + NADH + 2-Oxoadipate  (cytosol)
   Genes: CP000822_1_985

3. (1R,2S)-1-hydroxybutane-1,2,4-tricarboxylate:NAD+ oxidoreductase (decarboxylating), EC 1.1.1.87, 1.1.1.286
   NAD + Homoisocitrate <=> H+ + NADH + Oxaloglutarate  (cytosol)
   Genes: CP000822_1_985

4. (1R,2S)-1-hydroxybutane-1,2,4-tricarboxylate:NAD+ oxidoreductase (decarboxylating), EC 1.1.1.87, 1.1.1.286
   H+ + Oxaloglutarate => CO2 + 2-Oxoadipate  (cytosol)
   Genes: CP000822_1_985

5. Isocitrate:NAD+ oxidoreductase (decarboxylating), EC 1.1.1.87, 1.1.1.286
   NAD + D-threo-Isocitric acid => CO2 + NADH + 2-Oxoglutarate  (cytosol)
   Genes: CP000822_1_985

6. Isocitrate:NAD+ oxidoreductase (decarboxylating), EC 1.1.1.87, 1.1.1.286
   NAD + D-erythro-Isocitric acid => CO2 + NADH + 2-Oxoglutarate  (cytosol)
   Genes: CP000822_1_985